One subsystem of AGORA2 Blautia nov ERR2230116, a genome-scale metabolic model of Blautia nov ERR2230116, version 2.01: 23 reactions and 19 genes.

- 2 ATP + L-glutamine + H2O + Bicarbonate → 2 ADP + Carbamoyl phosphate + L-glutamate + 2 H+ + phosphate in the cytosol. Carbamoyl-Phosphate Synthase (Glutamine-Hydrolysing) (EC 6.3.5.5), encoded by ERR2230116.contigs.RAST.CDS.1655 and ERR2230116.contigs.RAST.CDS.1654. Rhea 18636; KEGG R00575; MetaNetX MNXR96485.
- L-aspartate + Carbamoyl phosphate → N-Carbamoyl-L-aspartate + H+ + phosphate in the cytosol. aspartate carbamoyltransferase (EC 2.1.3.2), encoded by ERR2230116.contigs.RAST.CDS.2790 or ERR2230116.contigs.RAST.CDS.2789. Rhea 20016; KEGG R01397; MetaNetX MNXR96080.
- (S)-dihydroorotate + H2O ⇌ N-Carbamoyl-L-aspartate + H+ in the cytosol. Dihydroorotase (EC 3.5.2.3), encoded by ERR2230116.contigs.RAST.CDS.2882. Rhea 24299; KEGG R01993; MetaNetX MNXR97428.
- ATP + L-glutamine + H2O + UTP → ADP + CTP + L-glutamate + 2 H+ + phosphate in the cytosol. CTP Synthase (Glutamine) (EC 6.3.4.2), encoded by ERR2230116.contigs.RAST.CDS.2768. Rhea 26429; KEGG R00573; MetaNetX MNXR96945.
- (S)-dihydroorotate + Ubiquinone-8 → Orotate + Ubiquinol-8 in the cytosol. dihydoorotic acid dehydrogenase (quinone8) (EC 1.3.5.2), encoded by ERR2230116.contigs.RAST.CDS.2885 and ERR2230116.contigs.RAST.CDS.2884. MetaNetX MNXR68704.
- Orotate + 5-Phospho-alpha-D-ribose 1-diphosphate → Orotidine 5-phosphate + Diphosphate in the cytosol. Orotidine-5-phosphate pyrophosphate phosphoribosyltransferase (EC 2.4.2.10), encoded by ERR2230116.contigs.RAST.CDS.2886. MetaNetX MNXR69599.
- H+ + Orotidine 5-phosphate → CO2 + UMP in the cytosol. Orotidine-5-Phosphate Decarboxylase (EC 4.1.1.23), encoded by ERR2230116.contigs.RAST.CDS.2883. Rhea 11599; KEGG R00965; MetaNetX MNXR102190.
- (S)-dihydroorotate + Menaquinone 8 → Menaquinol 8 + Orotate in the cytosol. dihydroorotic acid (menaquinone-8) (EC 1.3.5.2), encoded by ERR2230116.contigs.RAST.CDS.2885 and ERR2230116.contigs.RAST.CDS.2884. MetaNetX MNXR26702.
- ATP + Uridine → ADP + H+ + UMP in the cytosol. Uridine Kinase (ATP:Uridine) (EC 2.7.1.213, 2.7.1.48), encoded by ERR2230116.contigs.RAST.CDS.751 or ERR2230116.contigs.RAST.CDS.2785. KEGG R00964; MetaNetX MNXR105162.
- Cytidine + dCTP → CMP + dCDP + H+ in the cytosol. cytidine kinase (dCTP:Cytidine) (EC 2.7.1.48), encoded by ERR2230116.contigs.RAST.CDS.751. MetaNetX MNXR73903.
- Cytidine + dUTP → CMP + dUDP + H+ in the cytosol. cytidine kinase (dUTP:Cytidine) (EC 2.7.1.48), encoded by ERR2230116.contigs.RAST.CDS.751. MetaNetX MNXR73904.
- Cytidine + dATP → CMP + dADP + H+ in the cytosol. cytidine kinase (dATP:Cytidine) (EC 2.7.1.48), encoded by ERR2230116.contigs.RAST.CDS.751. MetaNetX MNXR59265.
- Cytidine + dGTP → CMP + dGDP + H+ in the cytosol. cytidine kinase (dGTP:Cytidine) (EC 2.7.1.48), encoded by ERR2230116.contigs.RAST.CDS.751. MetaNetX MNXR73843.
- Cytidine + dTTP → CMP + dTDP + H+ in the cytosol. cytidine kinase (dTTP:Cytidine) (EC 2.7.1.48), encoded by ERR2230116.contigs.RAST.CDS.751. MetaNetX MNXR73844.
- GTP + Uridine → GDP + H+ + UMP in the cytosol. uridine kinase (GTP:Uridine) (EC 2.7.1.48), encoded by ERR2230116.contigs.RAST.CDS.751 or ERR2230116.contigs.RAST.CDS.2785. KEGG R00968; MetaNetX MNXR105163.
- ITP(3-) + Uridine → H+ + IDP(3-) + UMP in the cytosol. uridine kinase (ITP:Uridine) (EC 2.7.1.48), encoded by ERR2230116.contigs.RAST.CDS.751 or ERR2230116.contigs.RAST.CDS.2785. KEGG R00970; MetaNetX MNXR105164.
- Uridine + UTP → H+ + UDP + UMP in the cytosol. uridine kinase (UTP:Uridine) (EC 2.7.1.48), encoded by ERR2230116.contigs.RAST.CDS.751. MetaNetX MNXR73712.
- dCTP + Uridine → dCDP + H+ + UMP in the cytosol. uridine kinase (dCTP:Uridine) (EC 2.7.1.48), encoded by ERR2230116.contigs.RAST.CDS.751. MetaNetX MNXR73895.
- dUTP + Uridine → dUDP + H+ + UMP in the cytosol. uridine kinase (dUTP:Uridine) (EC 2.7.1.48), encoded by ERR2230116.contigs.RAST.CDS.751. MetaNetX MNXR73896.
- dATP + Uridine → dADP + H+ + UMP in the cytosol. uridine kinase (dATP:Uridine) (EC 2.7.1.48), encoded by ERR2230116.contigs.RAST.CDS.751. MetaNetX MNXR59266.
- dGTP + Uridine → dGDP + H+ + UMP in the cytosol. uridine kinase (dGTP:Uridine) (EC 2.7.1.48), encoded by ERR2230116.contigs.RAST.CDS.751. MetaNetX MNXR73814.
- dTTP + Uridine → dTDP + H+ + UMP in the cytosol. uridine kinase (dTTP:Uridine) (EC 2.7.1.48), encoded by ERR2230116.contigs.RAST.CDS.751. MetaNetX MNXR73845.
- alpha-D-Ribose 5-phosphate + uracil ⇌ H2O + Pseudouridine 5-phosphate in the cytosol. yUMP synthetase (EC 4.2.1.70), encoded by (ERR2230116.contigs.RAST.CDS.2810 and ERR2230116.contigs.RAST.CDS.1709) or (ERR2230116.contigs.RAST.CDS.3241 and unknown genes and (ERR2230116.contigs.RAST.CDS.3374 or ERR2230116.contigs.RAST.CDS.76 or ERR2230116.contigs.RAST.CDS.3467) and ERR2230116.contigs.RAST.CDS.1107). MetaNetX MNXR70083.

Genes: ERR2230116.contigs.RAST.CDS.2790, ERR2230116.contigs.RAST.CDS.2789, ERR2230116.contigs.RAST.CDS.1655, ERR2230116.contigs.RAST.CDS.1654, ERR2230116.contigs.RAST.CDS.2768, ERR2230116.contigs.RAST.CDS.2885, ERR2230116.contigs.RAST.CDS.2884, ERR2230116.contigs.RAST.CDS.2882, ERR2230116.contigs.RAST.CDS.2883, ERR2230116.contigs.RAST.CDS.2886, ERR2230116.contigs.RAST.CDS.751, ERR2230116.contigs.RAST.CDS.2785, ERR2230116.contigs.RAST.CDS.2810, ERR2230116.contigs.RAST.CDS.1709, ERR2230116.contigs.RAST.CDS.3241, ERR2230116.contigs.RAST.CDS.3374, ERR2230116.contigs.RAST.CDS.76, ERR2230116.contigs.RAST.CDS.3467, ERR2230116.contigs.RAST.CDS.1107

Subsystem: Pyrimidine synthesis